Lipopolysaccharide biosynthesis in Klebsiella pneumoniae VAKPC276
Subsystem of AGORA2 Klebsiella pneumoniae VAKPC276, a genome-scale metabolic model of Klebsiella pneumoniae VAKPC276, version 2.01. It holds 30 reactions and 31 genes.
Reactions are grouped by the subsystem they have in other AGORA2 strains.

reaction | equation | compartment | EC | gene rule | PMID
KDOPSr: 3-deoxy-D-manno-octulosonic-acid 8-phosphate synthease, reversible | D-Arabinose 5-phosphate + H2O + Phosphoenolpyruvate <=> 3-Deoxy-D-manno-octulosonate 8-phosphate + phosphate | cytoplasm | 2.5.1.55 | HK39_RS10530 | -
KDOPP: 3-deoxy-manno-octulosonate-8-phosphatase | H2O + 3-Deoxy-D-manno-octulosonate 8-phosphate => 3-Deoxy-D-manno-2-octulosonate + phosphate | cytoplasm | 3.1.3.45 | HK39_RS13220 or WP_002918405.1 | -
KDOCT2: 3-deoxy-manno-octulosonate cytidylyltransferase | CTP + 3-Deoxy-D-manno-2-octulosonate => CMP-3-deoxy-D-manno-octulosonate + Diphosphate | cytoplasm | 2.7.7.38 | HK39_RS22895 or WP_002898180.1 or WP_002889318.1 or HK39_RS07525 | -
CDOSKT: 3-deoxy-D-manno-octulosonic acid transferase | CMP-3-deoxy-D-manno-octulosonate + KDO-lipid IV(A) <=> CMP + H+ + KDO(2)-lipid IV(A) | cytoplasm | 2.4.99.13 | - | -
EDTXS1: Endotoxin Synthesis (lauroyl transferase) | Dodecanoyl-ACP (n-C12:0ACP) + KDO(2)-lipid IV(A) => acyl carrier protein + KDO(2)-lipid IV(A) with laurate | cytoplasm | 2.3.1.- | HK39_RS16810 or HK39_RS17285 or WP_004150825.1 or HK39_RS21325 or WP_002892400.1 or HK39_RS18480 | -
EDTXS2: Endotoxin Synthesis (myristoyl transferase) | KDO(2)-lipid IV(A) with laurate + Myristoyl-ACP (n-C14:0ACP) => acyl carrier protein + KDO(2)-lipid (A) | cytoplasm | 2.3.1.- | WP_002911442.1 | -
HEPT1: heptosyltransferase I (LPS core synthesis) | ADP-L-glycero-D-manno-heptose + KDO(2)-lipid (A) => ADP + H+ + heptosyl-kdo2-lipidA | cytoplasm | 2.4.1.- | HK39_RS08130 | -
HEPT2: heptosyltransferase II (LPS core synthesis) | ADP-L-glycero-D-manno-heptose + heptosyl-kdo2-lipidA => ADP + H+ + heptosyl-heptosyl-kdo2-lipidA | cytoplasm | 2.4.1.- | HK39_RS08125 | -
HEPK1: LPS heptose kinase I (LPS core synthesis) | ATP + heptosyl-heptosyl-kdo2-lipidA => ADP + H+ + phospho-heptosyl-heptosyl-kdo2-lipidA | cytoplasm | 2.7.1.166 | - | -
HEPT3: heptosyltransferase III (LPS core synthesis) | ADP-L-glycero-D-manno-heptose + phospho-heptosyl-heptosyl-kdo2-lipidA => ADP + H+ + heptosyl-phospho-heptosyl-heptosyl-kdo2-lipidA | cytoplasm | 2.4.1.- | HK39_RS08155 | -
HEPK2: LPS heptose kinase II (LPS core synthesis) | ATP + heptosyl-phospho-heptosyl-heptosyl-kdo2-lipidA => ADP + H+ + phospho-heptosyl-phospho-heptosyl-heptosyl-kdo2-lipidA | cytoplasm | 2.7.1.167 | - | -
MOAT3C: 3-deoxy-D-manno-octulosonic acid transferase III (LPS core biosynthesis) | CMP-3-deoxy-D-manno-octulosonate + phospho-heptosyl-phospho-heptosyl-heptosyl-kdo2-lipidA => CMP + H+ + kdo-phospho-heptosyl-phospho-heptosyl-heptosyl-kdo2-lipidA | cytoplasm | 2.4.99.12 | HK39_RS08135 | -
RHAT1: rhamnosyltransferase I (LPS core biosynthesis) | dTDP-L-rhamnose + kdo-phospho-heptosyl-phospho-heptosyl-heptosyl-kdo2-lipidA => dTDP + H+ + inner core oligosaccharide lipid A (E coli) | cytoplasm | 2.4.1.- | - | -
GLCTR1: glucosyltransferase I (LPS core synthesis) | inner core oligosaccharide lipid A (E coli) + UDPglucose => glucosyl-inner core oligosaccharide lipid A + H+ + UDP | cytoplasm | 2.4.1.- | HK39_RS08160 | -
GALT1: galactosyltransferase I (LPS core synthesis) | glucosyl-inner core oligosaccharide lipid A + UDPglucose => galactosyl-glucosyl-inner core oligosaccharide lipid A + H+ + UDP | cytoplasm | 2.4.1.- | - | -
GLCTR2: glucosyltransferase II (LPS core synthesis) | galactosyl-glucosyl-inner core oligosaccharide lipid A + UDPglucose => glucosyl-galactosyl-glucosyl-inner core oligosaccharide lipid A + H+ + UDP | cytoplasm | 2.4.1.- | - | -
GLCTR3: glucosyltransferase III (LPS core synthesis) | glucosyl-galactosyl-glucosyl-inner core oligosaccharide lipid A + UDPglucose => glucosyl-glucosyl-galactosyl-glucosyl-inner core oligosaccharide lipid A + H+ + UDP | cytoplasm | 2.4.1.- | - | -
HEPT4: heptosyltransferase IV (LPS core synthesis) | ADP-L-glycero-D-manno-heptose + glucosyl-glucosyl-galactosyl-glucosyl-inner core oligosaccharide lipid A => ADP + core oligosaccharide lipid A + H+ | cytoplasm | 2.4.1.56 | - | -
MOAT: 3-deoxy-D-manno-octulosonic acid transferase | CMP-3-deoxy-D-manno-octulosonate + 2,3,23-Tetrakis(beta-hydroxymyristoyl)-D-glucosaminyl-1,6-beta-D-glucosamine 1,4-bisphosphate => CMP + H+ + KDO-lipid IV(A) | cytoplasm | 2.4.99.12 | - | -
S7PIr: sedoheptulose 7-phosphate isomerase (reversible) | Sedoheptulose 7-phosphate <=> D-Glycero-D-manno-heptose 7-phosphate | cytoplasm | 5.3.1.- | - | -
GMHEPK: D-glycero-D-manno-heptose 7-phosphate kinase | ATP + D-Glycero-D-manno-heptose 7-phosphate => ADP + D-Glycero-D-manno-heptose 1,7-bisphosphate + H+ | cytoplasm | 2.7.1.167, 2.7.7.70 | - | -
GMHEPPA: D-glycero-D-manno-heptose 1,7-bisphosphate phosphatase | D-Glycero-D-manno-heptose 1,7-bisphosphate + H2O => D-Glycero-D-manno-heptose 1-phosphate + phosphate | cytoplasm | 3.1.3.82, 3.1.3.83 | HK39_RS21705 or WP_002911505.1 | -
GMHEPAT: D-glycero-D-manno-hepose 1-phosphate adenyltransferase | ATP + D-Glycero-D-manno-heptose 1-phosphate + H+ => ADP-D-glycero-D-manno-heptose + Diphosphate | cytoplasm | 2.7.1.167, 2.7.7.70 | - | -
AGMHE: ADP-D-glycero-D-manno-heptose epimerase | ADP-D-glycero-D-manno-heptose => ADP-L-glycero-D-manno-heptose | cytoplasm | 5.1.3.20 | HK39_RS08120 | -
TDPDRRr: dTDP-4-dehydrorhamnose reductase, reversible | dTDP-4-dehydro-6-deoxy-L-mannose(2-) + H+ + NADPH <=> dTDP-L-rhamnose + NADP+ | cytoplasm | 1.1.1.133 | - | -
UHGADA: UDP-3-O-acetylglucosamine deacetylase | H2O + UDP-3-O-(3-hydroxytetradecanoyl)-N-acetylglucosamine => Acetate + UDP-3-O-(3-hydroxytetradecanoyl)-D-glucosamine | cytoplasm | 3.5.1.108 | HK39_RS22115 or WP_002888632.1 | -
U23GAAT: UDP-3-O-(3-hydroxymyristoyl)glucosamine acyltransferase | (R)-3-Hydroxytetradecanoyl-[acyl-carrier protein] + UDP-3-O-(3-hydroxytetradecanoyl)-D-glucosamine => acyl carrier protein + H+ + UDP-2,3-bis(3-hydroxytetradecanoyl)glucosamine | cytoplasm | 2.3.1.191 | HK39_RS07545 | -
LPADSS: Lipid A disaccaride synthase | 2,3-Bis(3-hydroxytetradecanoyl)-beta-D-glucosaminyl 1-phosphate + UDP-2,3-bis(3-hydroxytetradecanoyl)glucosamine => H+ + Lipid A Disaccharide + UDP | cytoplasm | 2.4.1.182 | WP_002889374.1 or HK39_RS07560 | -
TDSK: Tetraacyldisaccharide 4kinase | ATP + Lipid A Disaccharide => ADP + H+ + 2,3,23-Tetrakis(beta-hydroxymyristoyl)-D-glucosaminyl-1,6-beta-D-glucosamine 1,4-bisphosphate | cytoplasm | 2.7.1.130 | WP_002898174.1 or HK39_RS22880 | -
USHD: UDP-sugar hydrolase | H2O + UDP-2,3-bis(3-hydroxytetradecanoyl)glucosamine => 2 H+ + 2,3-Bis(3-hydroxytetradecanoyl)-beta-D-glucosaminyl 1-phosphate + UMP | cytoplasm | 3.6.1.45 | WP_004151320.1 or HK39_RS24110 | -